MetaCyc:vitamin E biosynthesis (tocotrienols) in an organism or community that the file does not name
Subsystem of Model Exported from COBRA Toolbox (emilpaulitz/PCM), a genome-scale metabolic model of an organism or community that the file does not name. It holds 11 reactions and 3 genes.

reaction | equation | compartment | EC | gene rule | PMID
geranylgeranyl-diphosphate:homogentisate geranylgeranyltransferase | Geranylgeranyl_diphosphate + Homogentisate + 0.447825 prot_standard => Diphosphate, Pyrophosphate + 6-Geranylgeranyl-2-methylbenzene-1,4-diol + CO2, carbon dioxide | chloroplast | 2.5.1.116 | - | -
delta-tocotrienol lyase (decyclizing) (reversible) | 6-Geranylgeranyl-2-methylbenzene-1,4-diol + 0.513964 prot_Q94FY7 => delta-Tocotrienol | chloroplast | 5.5.1.24 | At4g32770 | -
S-adenosyl-L-methionine:delta-tocotrienol 5-O-methyltransferase | delta-Tocotrienol + S-Adenosylmethionine + 352546 prot_Q9ZSK1 => H+, proton + beta-Tocotrienol + Adenosylhomocysteine | chloroplast | 2.1.1.95 | At1g64970 | -
S-adenosyl-L-methionine:gamma-tocotrienol 5-O-methyltransferase (reversible) | H+, proton + alpha-Tocotrienol + Adenosylhomocysteine + 352546 prot_Q9ZSK1 => gamma-Tocotrienol + S-Adenosylmethionine | chloroplast | 2.1.1.95 | At1g64970 | -
S-adenosyl-L-methionine:gamma-tocotrienol 5-O-methyltransferase | gamma-Tocotrienol + S-Adenosylmethionine + 352546 prot_Q9ZSK1 => H+, proton + alpha-Tocotrienol + Adenosylhomocysteine | chloroplast | 2.1.1.95 | At1g64970 | -
S-adenosyl-L-methionine:delta-tocotrienol 5-O-methyltransferase (reversible) | H+, proton + beta-Tocotrienol + Adenosylhomocysteine + 352546 prot_Q9ZSK1 => delta-Tocotrienol + S-Adenosylmethionine | chloroplast | 2.1.1.95 | At1g64970 | -
delta-tocotrienol lyase (decyclizing) | delta-Tocotrienol + 0.476459 prot_Q94FY7 => 6-Geranylgeranyl-2-methylbenzene-1,4-diol | chloroplast | 5.5.1.24 | At4g32770 | -
S-adenosyl-L-methionine:6-geranylgeranyl-2-methylbenzene-1,4-diol C3-methyltransferase | 6-Geranylgeranyl-2-methylbenzene-1,4-diol + S-Adenosylmethionine + 0.150496 prot_Q9LY74 => H+, proton + 6-Geranylgeranyl-2,3-dimethylbenzene-1,4-diol + Adenosylhomocysteine | chloroplast | 2.1.1.295 | At3g63410 | -
S-adenosyl-L-methionine:6-geranylgeranyl-2-methylbenzene-1,4-diol C3-methyltransferase (reversible) | H+, proton + 6-Geranylgeranyl-2,3-dimethylbenzene-1,4-diol + Adenosylhomocysteine + 0.136487 prot_Q9LY74 => 6-Geranylgeranyl-2-methylbenzene-1,4-diol + S-Adenosylmethionine | chloroplast | 2.1.1.295 | At3g63410 | -
gamma-tocotrienol lyase (decyclizing) (reversible) | 6-Geranylgeranyl-2,3-dimethylbenzene-1,4-diol + 0.432861 prot_Q94FY7 => gamma-Tocotrienol | chloroplast | 5.5.1.24 | At4g32770 | -
gamma-tocotrienol lyase (decyclizing) | gamma-Tocotrienol + 0.438621 prot_Q94FY7 => 6-Geranylgeranyl-2,3-dimethylbenzene-1,4-diol | chloroplast | 5.5.1.24 | At4g32770 | -